# 2-Acyl-sn-glycero-3-phosphoglycerol (N-C14:0) metabolism (SMP0711058)

Organism: Leptothrix cholodnii SP-6
Category: Metabolite Pathway / Metabolic
Propagated by homology from SMP0653532

## Description
The metabolism of 1-Acyl-sn-glycero-3-phosphoethanolamine compounds represents a tightly coordinated sequence of biosynthetic and degradative processes that connect lipid metabolism with central carbon pathways such as glycolysis. The pathway typically begins with the formation of glycerol 3-phosphate, generated through the NADPH-dependent reduction of dihydroxyacetone phosphate (DHAP) by glycerol-3-phosphate dehydrogenase, linking the lipid pathway to glycolytic intermediates. This glycerol 3-phosphate then serves as a foundational scaffold for phospholipid biosynthesis. In the first acylation step, glycerol-3-phosphate acyltransferase transfers an acyl group from a corresponding acyl-CoA (such as lauroyl-, myristoyl-, or palmitoyl-CoA) to the sn-1 position, producing a lysophosphatidic acid (LysoPA) species. A second acyl chain, typically unsaturated, is added at the sn-2 position by 1-acylglycerol-3-phosphate O-acyltransferase, forming a fully acylated phosphatidic acid (PA). This PA is then activated by CDP-diglyceride synthetase using cytidine triphosphate (CTP) to yield CDP-diacylglycerol (CDP-DG), a key intermediate in the biosynthesis of phospholipids. Through the action of phosphatidylserine synthase, L-serine is incorporated to form phosphatidylserine (PS), which is subsequently decarboxylated by phosphatidylserine decarboxylase to produce phosphatidylethanolamine (PE). This PE can then undergo N-acylation of its ethanolamine headgroup, catalyzed by phospholipase A1, which transfers an additional acyl group (often saturated) from an acyl-CoA to form 1-Acyl-sn-glycero-3-phosphoethanolamine (N-acyl-PE). At this point, the N-acyl-PE molecule may function as a membrane-associated signaling or structural lipid. However, it can also be routed back into central metabolism. Glycerophosphoryl diester phosphodiesterase hydrolyzes the compound to yield 1-acyl-sn-glycerol 3-phosphate, ethanolamine, and a proton. The liberated ethanolamine is further catabolized by ethanolamine ammonia-lyase, which converts it into acetaldehyde and ammonia. Acetaldehyde is then oxidized by acetaldehyde dehydrogenase in the presence of NAD⁺ and Coenzyme A to form acetyl-CoA, a core metabolic intermediate that feeds directly into the TCA cycle or glycolysis via the acetyl-CoA.